Vitamin B6 metabolism in Limosilactobacillus mucosae DSM 13345
Subsystem of Lactobacillus mucosae DSM 13345 (Tjmoutinho/Lactobacillus), a genome-scale metabolic model of Limosilactobacillus mucosae DSM 13345. It holds 7 reactions and 5 genes.
The model file names no subsystems; reactions are grouped by the subsystem or pathway that their identifiers have in BiGG, VMH, KEGG or MetaCyc, so a group may be only a fragment of its pathway.

reaction | equation | compartment | EC | gene rule | PMID
rxn01331_c: D-erythrose 4-phosphate:NAD+ oxidoreductase | H2O + NAD + D-Erythrose4-phosphate => NADH + 2 H+ + 4-Phosphoerythronate | cytosol | 1.2.1.72 | 1423771_._3_._peg_._128 | -
rxn00124_c: ATP:pyridoxal 5'-phosphotransferase | ATP + Pyridoxal <=> ADP + Pyridoxal phosphate + H+ | cytosol | 2.7.1.35 | 1423771_._3_._peg_._1138 or 1423771_._3_._peg_._2172 | -
rxn03446_c: O-Phospho-4-hydroxy-L-threonine phospho-lyase (adding water) | H2O + 4-(Phosphonooxy)-threonine => Phosphate + 4-Hydroxy-L-threonine | cytosol | 4.2.3.1 | 1423771_._3_._peg_._2174 | -
rxn01396_c: ATP:pyridoxine 5'-phosphotransferase | ATP + Pyridoxol <=> ADP + H+ + Pyridoxine phosphate | cytosol | 2.7.1.-, 2.7.1.35 | 1423771_._3_._peg_._1138 or 1423771_._3_._peg_._2172 | -
rxn01807_c: ATP:pyridoxal 5'-phosphotransferase | ATP + PM <=> ADP + H+ + Pyridoxamine phosphate | cytosol | 2.7.1.35 | 1423771_._3_._peg_._1138 or 1423771_._3_._peg_._2172 | -
rxn03445_c: O-Phospho-4-hydroxy-L-threonine:2-oxoglutarate aminotransferase | 2-Oxoglutarate + 4-(Phosphonooxy)-threonine <=> L-Glutamate + 2-Oxo-3-hydroxy-4-phosphobutanoate | cytosol | 2.6.1.52 | 1423771_._3_._peg_._636 | -
rxn05144_c: Pyridoxal 5-phosphate synthase | L-Glutamine + Glyceraldehyde3-phosphate + D-Ribulose5-phosphate => 3 H2O + Phosphate + Pyridoxal phosphate + L-Glutamate + H+ | cytosol | - | - | -

Genes: 1423771_._3_._peg_._128, 1423771_._3_._peg_._1138, 1423771_._3_._peg_._2172, 1423771_._3_._peg_._2174, 1423771_._3_._peg_._636